NAD de novo biosynthesis I (from aspartate) in an organism or community that the file does not name
Subsystem of GCA_003086375-draft (mjrimon/Sulfolobus-panGEM), a genome-scale metabolic model of an organism or community that the file does not name. It holds 6 reactions and 3 genes.

reaction | equation | compartment | EC | gene rule | PMID
rxn00105_c0: ATP:nicotinamide-nucleotide adenylyltransferase | ATP + Nicotinamide ribonucleotide <-> NAD + PPi | cytosol | 2.7.7.1 | PVU70639.1 | -
rxn00262_c0: L-Aspartic acid:oxygen oxidoreductase (deaminating) | H2O + O2 + L-Aspartate -> NH3 + Oxaloacetate + H2O2 | cytosol | 1.4.3.16 | PVU70843.1 | -
rxn00338_c0: L-aspartate:oxygen oxidoreductase | O2 + L-Aspartate -> H+ + H2O2 + Iminoaspartate | cytosol | 1.4.3.16 | PVU70843.1 | -
rxn02402_c0: Nicotinate-nucleotide:pyrophosphate phosphoribosyltransferase (carboxylating) | H+ + PRPP + Quinolinate -> CO2 + PPi + Nicotinate ribonucleotide | cytosol | 2.4.2.19 | PVU70845.1 | -
rxn02155_c0: ATP:nicotinamide-nucleotide adenylyltransferase | ATP + Nicotinate ribonucleotide <-> PPi + Deamido-NAD | cytosol | 2.7.7.1 | PVU70639.1 | -
rxn08168_c0: L-aspartate : fumarate oxidoreductase (deaminating) | L-Aspartate + Fumarate -> H+ + Succinate + Iminoaspartate | cytosol | 1.4.3.16 | PVU70843.1 | -